Glycine, serine, alanine, and threonine metabolism in Clostridium asparagiforme DSM 15981
Subsystem of EMBL GEMs Clostridium asparagiforme DSM 15981, a genome-scale metabolic model of Clostridium asparagiforme DSM 15981. It holds 4 reactions and 5 genes.
The model file names no subsystems; reactions are grouped by the subsystem or pathway that their identifiers have in BiGG, VMH, KEGG or MetaCyc, so a group may be only a fragment of its pathway.

1. Glycine C acetyltransferase  irreversible, EC 2.3.1.37
   L-2-Amino-3-oxobutanoate + CoA -> Acetyl-CoA + Glycine  (cytosol)
   Genes: WP_007714368.1

2. HSDx, EC 1.1.1.3
   L-Homoserine + NAD+ <-> L-Aspartate 4-semialdehyde + H+ + NADH  (cytosol)
   Genes: NQ535_RS24245

3. L-allo-Threonine Aldolase, EC 4.1.2.5
   L-Allo-threonine -> Acetaldehyde + Glycine  (cytosol)
   Genes: glyA

4. Threonine aldolase, EC 4.1.2.5
   L-Threonine -> Acetaldehyde + Glycine  (cytosol)
   Genes: NQ535_RS09320 or NQ535_RS09175 or glyA